model_modified (SysBioChalmers/EnzymeConstrained_humanModels): Chondroitin sulfate degradation
Organism: Homo sapiens
40 reactions and 13 genes.

- chondroitin sulfate A (GalNAc4S-GlcA) proteoglycan + H2O -> [protein]-L-serine + chondroitin sulfate A (GalNAc4S-GlcA), free chain in the lysosome. HMR_7501, no gene assigned.
- chondroitin sulfate A (GalNAc4S-GlcA), free chain + H2O -> chondroitin sulfate A (GalNAc4S-GlcA), degradation product 1 + H+ + sulfate in the lysosome. HMR_7502 (EC 3.1.6.12), encoded by ARSB.
- chondroitin sulfate A (GalNAc4S-GlcA), degradation product 1 + H2O -> chondroitin sulfate A (GalNAc4S-GlcA), degradation product 2 + N-acetylgalactosamine in the lysosome. HMR_7504 (EC 3.2.1.52), encoded by HEXB or HEXD or HEXA.
- chondroitin sulfate A (GalNAc4S-GlcA), degradation product 2 + H2O -> chondroitin sulfate A (GalNAc4S-GlcA), degradation product 3 + glucuronate in the lysosome. HMR_7505 (EC 3.2.1.31), encoded by GUSB.
- chondroitin sulfate A (GalNAc4S-GlcA), degradation product 3 + H2O -> chondroitin sulfate A (GalNAc4S-GlcA), degradation product 4 + H+ + sulfate in the lysosome. HMR_7506 (EC 3.1.6.12), encoded by ARSB.
- chondroitin sulfate A (GalNAc4S-GlcA), degradation product 4 + H2O -> chondroitin sulfate A (GalNAc4S-GlcA), degradation product 5 + N-acetylgalactosamine in the lysosome. HMR_7507 (EC 3.2.1.35, 3.2.1.52), encoded by HEXB or HYAL2 or HEXD or HYAL3 or HEXA.
- chondroitin sulfate A (GalNAc4S-GlcA), free chain + 2 H2O -> chondroitin sulfate A (GalNAc4S-GlcA), degradation product 2 + H+ + N-acetylgalactosamine + sulfate in the lysosome. HMR_7503 (EC 3.2.1.35, 3.2.1.52), encoded by HEXB or HYAL2 or HEXD or HYAL3 or HEXA.
- chondroitin sulfate B - dermatan sulfate (IdoA2S-GalNAc4S) proteoglycan + H2O -> [protein]-L-serine + chondroitin sulfate B - dermatan sulfate (IdoA2S-GalNAc4S), free chain in the lysosome. HMR_7513, no gene assigned.
- chondroitin sulfate B - dermatan sulfate (IdoA2S-GalNAc4S), free chain + H2O -> chondroitin sulfate B - dermatan sulfate (IdoA2S-GalNAc4S), degradation product 1 + H+ + sulfate in the lysosome. HMR_7514 (EC 3.1.6.12), encoded by ARSB.
- chondroitin sulfate B - dermatan sulfate (IdoA2S-GalNAc4S), degradation product 1 + H2O -> chondroitin sulfate B - dermatan sulfate (IdoA2S-GalNAc4S), degradation product 2 + N-acetylgalactosamine in the lysosome. HMR_7516 (EC 3.2.1.52), encoded by HEXB or HEXD or HEXA.
- chondroitin sulfate B - dermatan sulfate (IdoA2S-GalNAc4S), degradation product 2 + H2O -> chondroitin sulfate B - dermatan sulfate (IdoA2S-GalNAc4S), degradation product 3 + H+ + sulfate in the lysosome. HMR_7517 (EC 3.1.6.13), encoded by IDS.
- chondroitin sulfate B - dermatan sulfate (IdoA2S-GalNAc4S), degradation product 3 + H2O -> chondroitin sulfate A (GalNAc4S-GlcA), degradation product 3 + L-iduronic acid in the lysosome. HMR_7518 (EC 3.2.1.76), encoded by IDUA.
- chondroitin sulfate B - dermatan sulfate (IdoA2S-GalNAc4S), free chain + 2 H2O -> chondroitin sulfate B - dermatan sulfate (IdoA2S-GalNAc4S), degradation product 2 + H+ + N-acetylgalactosamine + sulfate in the lysosome. HMR_7515 (EC 3.2.1.35, 3.2.1.52), encoded by HEXB or HYAL2 or HEXD or HYAL3 or HEXA.
- chondroitin sulfate C (GalNAc6S-GlcA) proteoglycan + H2O -> [protein]-L-serine + chondroitin sulfate C (GalNAc6S-GlcA), free chain in the lysosome. HMR_7525, no gene assigned.
- chondroitin sulfate C (GalNAc6S-GlcA), free chain + H2O -> chondroitin sulfate C (GalNAc6S-GlcA), degradation product 1 + H+ + sulfate in the lysosome. HMR_7526 (EC 3.1.6.4, 3.2.1.18, 3.2.1.23, 3.4.16.5), encoded by CTSA and GALNS and GLB1 and NEU1.
- chondroitin sulfate C (GalNAc6S-GlcA), degradation product 1 + H2O -> chondroitin sulfate C (GalNAc6S-GlcA), degradation product 2 + N-acetylgalactosamine in the lysosome. HMR_7528 (EC 3.2.1.52), encoded by HEXB or HEXD or HEXA.
- chondroitin sulfate C (GalNAc6S-GlcA), degradation product 2 + H2O -> chondroitin sulfate C (GalNAc6S-GlcA), degradation product 3 + glucuronate in the lysosome. HMR_7529 (EC 3.2.1.31), encoded by GUSB.
- chondroitin sulfate C (GalNAc6S-GlcA), degradation product 3 + H2O -> chondroitin sulfate C (GalNAc6S-GlcA), degradation product 4 + H+ + sulfate in the lysosome. HMR_7530 (EC 3.1.6.4, 3.2.1.18, 3.2.1.23, 3.4.16.5), encoded by CTSA and GALNS and GLB1 and NEU1.
- chondroitin sulfate C (GalNAc6S-GlcA), degradation product 4 + H2O -> chondroitin sulfate C (GalNAc6S-GlcA), degradation product 5 + N-acetylgalactosamine in the lysosome. HMR_7532 (EC 3.2.1.52), encoded by HEXB or HEXD or HEXA.
- chondroitin sulfate C (GalNAc6S-GlcA), degradation product 3 + 2 H2O -> chondroitin sulfate C (GalNAc6S-GlcA), degradation product 5 + H+ + N-acetylgalactosamine + sulfate in the lysosome. HMR_7531 (EC 3.2.1.52), encoded by HEXB or HEXD or HEXA.
- chondroitin sulfate C (GalNAc6S-GlcA), free chain + 2 H2O -> chondroitin sulfate C (GalNAc6S-GlcA), degradation product 2 + H+ + N-acetylgalactosamine + sulfate in the lysosome. HMR_7527 (EC 3.2.1.52), encoded by HEXB or HEXD or HEXA.
- chondroitin sulfate D (GlcNAc6S-GlcA2S) proteoglycan + H2O -> [protein]-L-serine + chondroitin sulfate D (GlcNAc6S-GlcA2S), free chain in the lysosome. HMR_7541, no gene assigned.
- chondroitin sulfate D (GlcNAc6S-GlcA2S), free chain + H2O -> chondroitin sulfate D (GlcNAc6S-GlcA2S), degradation product 1 + H+ + sulfate in the lysosome. HMR_7542 (EC 3.1.6.4, 3.2.1.18, 3.2.1.23, 3.4.16.5), encoded by CTSA and GALNS and GLB1 and NEU1.
- chondroitin sulfate D (GlcNAc6S-GlcA2S), degradation product 1 + H2O -> chondroitin sulfate D (GlcNAc6S-GlcA2S), degradation product 2 + N-acetylgalactosamine in the lysosome. HMR_7544 (EC 3.2.1.52), encoded by HEXB or HEXD or HEXA.
- chondroitin sulfate D (GlcNAc6S-GlcA2S), degradation product 2 + H2O -> chondroitin sulfate D (GlcNAc6S-GlcA2S), degradation product 3 + H+ + sulfate in the lysosome. HMR_7545, no gene assigned.
- chondroitin sulfate D (GlcNAc6S-GlcA2S), degradation product 3 + H2O -> chondroitin sulfate D (GlcNAc6S-GlcA2S), degradation product 4 + glucuronate in the lysosome. HMR_7546 (EC 3.2.1.31), encoded by GUSB.
- chondroitin sulfate D (GlcNAc6S-GlcA2S), degradation product 4 + H2O -> chondroitin sulfate D (GlcNAc6S-GlcA2S), degradation product 5 + H+ + sulfate in the lysosome. HMR_7547 (EC 3.1.6.4, 3.2.1.18, 3.2.1.23, 3.4.16.5), encoded by CTSA and GALNS and GLB1 and NEU1.
- chondroitin sulfate D (GlcNAc6S-GlcA2S), degradation product 5 + H2O -> chondroitin sulfate D (GlcNAc6S-GlcA2S), degradation product 6 + N-acetylgalactosamine in the lysosome. HMR_7549 (EC 3.2.1.52), encoded by HEXB or HEXD or HEXA.
- chondroitin sulfate D (GlcNAc6S-GlcA2S), degradation product 4 + 2 H2O -> chondroitin sulfate D (GlcNAc6S-GlcA2S), degradation product 6 + H+ + N-acetylgalactosamine + sulfate in the lysosome. HMR_7548 (EC 3.2.1.52), encoded by HEXB or HEXD or HEXA.
- chondroitin sulfate D (GlcNAc6S-GlcA2S), free chain + 2 H2O -> chondroitin sulfate D (GlcNAc6S-GlcA2S), degradation product 2 + H+ + N-acetylgalactosamine + sulfate in the lysosome. HMR_7543 (EC 3.2.1.52), encoded by HEXB or HEXD or HEXA.
- chondroitin sulfate E (GalNAc4,6diS-GlcA) proteoglycan + H2O -> [protein]-L-serine + chondroitin sulfate E (GalNAc4,6diS-GlcA), free chain in the lysosome. HMR_7557, no gene assigned.
- chondroitin sulfate E (GalNAc4,6diS-GlcA), free chain + H2O -> chondroitin sulfate E (GalNAc4,6diS-GlcA), degradation product 1 + H+ + sulfate in the lysosome. HMR_7558 (EC 3.1.6.12), encoded by ARSB.
- chondroitin sulfate E (GalNAc4,6diS-GlcA), degradation product 1 + H2O -> chondroitin sulfate E (GalNAc4,6diS-GlcA), degradation product 2 + H+ + sulfate in the lysosome. HMR_7560 (EC 3.1.6.4, 3.2.1.18, 3.2.1.23, 3.4.16.5), encoded by CTSA and GALNS and GLB1 and NEU1.
- chondroitin sulfate E (GalNAc4,6diS-GlcA), degradation product 2 + H2O -> chondroitin sulfate E (GalNAc4,6diS-GlcA), degradation product 3 + N-acetylgalactosamine in the lysosome. HMR_7561 (EC 3.2.1.52), encoded by HEXB or HEXD or HEXA.
- chondroitin sulfate E (GalNAc4,6diS-GlcA), degradation product 3 + H2O -> chondroitin sulfate E (GalNAc4,6diS-GlcA), degradation product 4 + glucuronate in the lysosome. HMR_7562 (EC 3.2.1.31), encoded by GUSB.
- chondroitin sulfate E (GalNAc4,6diS-GlcA), degradation product 4 + 3 H2O -> chondroitin sulfate E (GalNAc4,6diS-GlcA), degradation product 7 + 2 H+ + N-acetylgalactosamine + 2 sulfate in the lysosome. HMR_7563 (EC 3.2.1.52), encoded by HEXB or HEXD or HEXA.
- chondroitin sulfate E (GalNAc4,6diS-GlcA), degradation product 4 + H2O -> chondroitin sulfate E (GalNAc4,6diS-GlcA), degradation product 5 + H+ + sulfate in the lysosome. HMR_7564 (EC 3.1.6.12), encoded by ARSB.
- chondroitin sulfate E (GalNAc4,6diS-GlcA), degradation product 5 + H2O -> chondroitin sulfate E (GalNAc4,6diS-GlcA), degradation product 6 + H+ + sulfate in the lysosome. HMR_7565 (EC 3.4.16.5, 3.2.1.35, 3.1.6.4, 3.2.1.23), encoded by CTSA or HYAL2 or GALNS or GLB1 or HYAL3.
- chondroitin sulfate E (GalNAc4,6diS-GlcA), degradation product 6 + H2O -> chondroitin sulfate E (GalNAc4,6diS-GlcA), degradation product 7 + N-acetylgalactosamine in the lysosome. HMR_7566 (EC 3.2.1.52), encoded by HEXB or HEXD or HEXA.
- chondroitin sulfate E (GalNAc4,6diS-GlcA), free chain + 3 H2O -> chondroitin sulfate E (GalNAc4,6diS-GlcA), degradation product 3 + 2 H+ + N-acetylgalactosamine + 2 sulfate in the lysosome. HMR_7559 (EC 3.2.1.35, 3.2.1.52), encoded by HEXB or HYAL2 or HEXD or HYAL3 or HEXA.